One subsystem of iCZ946 (ecunha1996/model_analysis), a genome-scale metabolic model of an organism or community that the file does not name: 27 reactions and 23 genes.

1. adenosylhomocysteinase, mitochondria, EC 3.3.1.1
   S-Adenosyl-L-homocysteine + H2O <-> Adenosine + L-Homocysteine  (mitochondrion)
   Genes: maker_Scaffold_1239-augustus-gene-0.42

2. 5-methyltetrahydropteroyltriglutamate---homocysteine S-methyltransferase, EC 2.1.1.14
   H+ + L-Homocysteine + 5-Methyltetrahydropteroyltri-L-glutamate -> Tetrahydropteroyltri-L-glutamate + L-Methionine  (mitochondrion)
   Genes: maker_Scaffold_1412-augustus-gene-0.67

3. methionine adenosyltransferase, mitochondria, EC 2.5.1.6
   ATP + H2O + L-Methionine -> S-Adenosyl-L-methionine + H+ + Phosphate + Diphosphate  (mitochondrion)
   Genes: maker_Scaffold_724-augustus-gene-0.109

4. O-acetyl-L-homoserine acetate-lyase, EC 2.5.1.48
   O-Acetyl-L-homoserine + Reduced thioredoxin + Thiosulfate -> Acetate + H+ + L-Homocysteine + HSO3 + Oxidized thioredoxin  (chloroplast)
   Genes: (maker_Scaffold_1860-snap-gene-0.39 and augustus_masked_Scaffold_797-abinit-gene-0.1) or (maker_Scaffold_1860-snap-gene-0.39 and genemark_Scaffold_242-abinit-gene-0.5) or (maker_Scaffold_1860-snap-gene-0.39 and maker_Scaffold_1792-snap-gene-0.41) or (maker_Scaffold_1860-snap-gene-0.39 and genemark_Scaffold_875-abinit-gene-0.68) or (maker_Scaffold_1860-snap-gene-0.39 and maker_Scaffold_324-augustus-gene-0.51)

5. O-acetyl-L-homoserine:hydrogen sulfide S-(3-amino-3-carboxypropyl)transferase, EC 2.5.1.48
   O-Acetyl-L-homoserine + Hydrogen sulfide -> Acetate + L-Homocysteine  (chloroplast)
   Genes: maker_Scaffold_1860-snap-gene-0.39

6. O-Acetyl-L-homoserine succinate-lyase, EC 2.5.1.48
   O-Acetyl-L-homoserine + L-Cysteine -> Acetate + L-Cystathionine + H+  (chloroplast)
   Genes: maker_Scaffold_1860-snap-gene-0.39

7. cystathionine beta-lyase, EC 4.4.1.8
   L-Cystathionine + H2O -> L-Homocysteine + Ammonium + Pyruvate  (chloroplast)
   Genes: maker_Scaffold_875-augustus-gene-0.232

8. cystathione synthase, EC 2.5.1.48
   L-Cysteine + O-Phospho-L-homoserine -> L-Cystathionine + Phosphate  (chloroplast)
   Genes: maker_Scaffold_1860-snap-gene-0.39

9. S-adenosylmethioninamine:putrescine 3-aminopropyltransferase, mitochondria, EC 2.5.1.16
   S-Adenosylmethioninamine + Putrescine -> 5-Methylthioadenosine + H+ + Spermidine  (mitochondrion)
   Genes: maker_Scaffold_369-snap-gene-0.129

10. acireductone dioxygenase, EC 1.13.11.54
   1,2-Dihydroxy-5-(methylthio)pent-1-en-3-one + O2 -> 2-Keto-4-methylthiobutyric acid + Formate + H+  (cytoplasm)
   Genes: maker_Scaffold_1114-augustus-gene-0.43

11. methionine-oxoglutarate transaminase, EC 2.6.1.5
   2-Keto-4-methylthiobutyric acid + L-Glutamate -> 2-Oxoglutarate + L-Methionine  (cytoplasm)
   Genes: maker_Scaffold_234-augustus-gene-0.195

12. methionine adenosyltransferase, EC 2.5.1.6
   ATP + H2O + L-Methionine -> S-Adenosyl-L-methionine + Phosphate + Diphosphate  (cytoplasm)
   Genes: maker_Scaffold_724-augustus-gene-0.109

13. 1-aminocyclopropane-1-carboxylate synthase, EC 4.4.1.14
   S-Adenosyl-L-methionine -> 1-Aminocyclopropane-1-carboxylate + 5-Methylthioadenosine + H+  (cytoplasm)
   Genes: genemark_Scaffold_54-abinit-gene-0.52

14. S-methyl-5'-thioadenosine phosphorylase, EC 2.4.2.28
   5-Methylthioadenosine + Phosphate -> 5-Methylthio-5-deoxy-D-ribose 1-phosphate + Adenine  (cytoplasm)
   Genes: snap_masked_Scaffold_556-abinit-gene-0.35

15. S-methyl-5-thioribose-1-phosphate isomerase, EC 5.3.1.23
   5-Methylthio-5-deoxy-D-ribose 1-phosphate -> 5-Methylthio-5-deoxy-D-ribulose 1-phosphate  (cytoplasm)
   Genes: (maker_Scaffold_143-snap-gene-0.237) or (genemark_Scaffold_875-abinit-gene-0.66)

16. S-Methyl-5-thio-D-ribulose-1-phosphate hydro-lyase, EC 4.2.1.109
   5-Methylthio-5-deoxy-D-ribulose 1-phosphate <-> 2,3-diketo-5-methylthio-1-phosphopentane + H2O  (cytoplasm)
   Genes: maker_Scaffold_127-snap-gene-0.84

17. acireductone synthase, EC 3.1.3.77
   2,3-diketo-5-methylthio-1-phosphopentane -> 2-Hydroxy-3-keto-5-methylthiopentenyl-1-phosphate + H+  (cytoplasm)
   Genes: maker_Scaffold_127-snap-gene-0.84

18. acireductone synthase, phosphate forming, EC 3.1.3.77
   2-Hydroxy-3-keto-5-methylthiopentenyl-1-phosphate + H2O -> 1,2-Dihydroxy-5-(methylthio)pent-1-en-3-one + Phosphate  (cytoplasm)
   Genes: maker_Scaffold_127-snap-gene-0.84

19. acireductone dioxygenase, CO forming, EC 1.13.11.54
   1,2-Dihydroxy-5-(methylthio)pent-1-en-3-one + O2 -> 3-(Methylthio)propionic acid + Carbon monoxide + Formate + H+  (cytoplasm)
   Genes: maker_Scaffold_1114-augustus-gene-0.43

20. methylthioadenosine nucleosidase - adenosylhomocysteine nucleosidase, EC 3.2.2.9, 3.2.2.16
   5-Methylthioadenosine + H2O -> 5-Methylthio-D-ribose + Adenine  (cytoplasm)
   Genes: maker_Scaffold_64-augustus-gene-0.273

21. S-methyl-5-thioribose kinase, EC 2.7.1.100
   5-Methylthio-D-ribose + ATP -> 5-Methylthio-5-deoxy-D-ribose 1-phosphate + ADP + H+  (cytoplasm)
   Genes: genemark_Scaffold_875-abinit-gene-0.66

22. S-adenosyl-L-methionine carboxy-lyase, EC 4.1.1.50
   S-Adenosyl-L-methionine + H+ -> S-Adenosylmethioninamine + CO2  (cytoplasm)
   Genes: maker_Scaffold_76-augustus-gene-0.263

23. S-adenosylmethioninamine:putrescine 3-aminopropyltransferase, EC 2.5.1.16
   S-Adenosylmethioninamine + Putrescine -> 5-Methylthioadenosine + H+ + Spermidine  (cytoplasm)
   Genes: maker_Scaffold_369-snap-gene-0.129

24. DNA (cytosine-5-)-methyltransferase, EC 2.1.1.37
   S-Adenosyl-L-methionine + dnac -> S-Adenosyl-L-homocysteine + H+ + dna5mtc  (cytoplasm)
   Genes: maker_Scaffold_1114-augustus-gene-0.43

25. adenosylhomocysteinase, EC 3.3.1.1
   S-Adenosyl-L-homocysteine + H2O <-> Adenosine + L-Homocysteine  (cytoplasm)
   Genes: maker_Scaffold_1239-augustus-gene-0.42

26. methionine---tRNA ligase, EC 6.1.1.10
   ATP + L-Methionine + tRNA(Met) -> AMP + L-Methionyl-tRNA (Met) + Diphosphate  (cytoplasm)
   Genes: (genemark_Scaffold_214-abinit-gene-0.43) or (maker_Scaffold_769-augustus-gene-0.38)

27. methionyl-tRNA formyltransferase, EC 2.1.2.9
   10-Formyltetrahydrofolate + L-Methionyl-tRNA (Met) -> N-Formylmethionyl-tRNA + H+ + 5,6,7,8-Tetrahydrofolate  (cytoplasm)
   Genes: maker_Scaffold_1393-snap-gene-0.51

Genes: maker_Scaffold_1114-augustus-gene-0.43, genemark_Scaffold_54-abinit-gene-0.52, maker_Scaffold_127-snap-gene-0.84, maker_Scaffold_1239-augustus-gene-0.42, maker_Scaffold_1860-snap-gene-0.39, augustus_masked_Scaffold_797-abinit-gene-0.1, genemark_Scaffold_242-abinit-gene-0.5, maker_Scaffold_1792-snap-gene-0.41, genemark_Scaffold_875-abinit-gene-0.68, maker_Scaffold_324-augustus-gene-0.51, maker_Scaffold_875-augustus-gene-0.232, snap_masked_Scaffold_556-abinit-gene-0.35, genemark_Scaffold_875-abinit-gene-0.66, maker_Scaffold_143-snap-gene-0.237, maker_Scaffold_724-augustus-gene-0.109, maker_Scaffold_1393-snap-gene-0.51, genemark_Scaffold_214-abinit-gene-0.43, maker_Scaffold_769-augustus-gene-0.38, maker_Scaffold_234-augustus-gene-0.195, maker_Scaffold_1412-augustus-gene-0.67, maker_Scaffold_76-augustus-gene-0.263, maker_Scaffold_369-snap-gene-0.129, maker_Scaffold_64-augustus-gene-0.273

Subsystem: Methionine metabolism